Cardiolipin Biosynthesis CL(18:2(9Z,12Z)/20:4(5Z,8Z,11Z,14Z)/18:0/22:5(4Z,7Z,10Z,13Z,16Z)) (SMP0249943, PW251708)

Organism: Homo sapiens
Category: Metabolite Pathway / Metabolic

Reactions among these elements
1. Dihydroxyacetone phosphate + NADH => Glycerol 3-phosphate + NAD; catalyst: Glycerol-3-phosphate dehydrogenase [NAD(+)], cytoplasmic (GPD1)
2. Linoleoyl-CoA + Glycerol 3-phosphate => Coenzyme A + LysoPA(18:2(9Z,12Z)/0:0); catalyst: Glycerol-3-phosphate acyltransferase (GPAM), glycerol-3-phosphate acyltransferase
3. LysoPA(18:2(9Z,12Z)/0:0) + Arachidonyl-CoA => PA(18:2(9Z,12Z)/20:4(5Z,8Z,11Z,14Z)) + Coenzyme A; catalyst: 1-Acyl-sn-glycerol-3-phosphate acyltransferase epsilon (AGPAT5)
4. Cytidine triphosphate + PA(18:2(9Z,12Z)/20:4(5Z,8Z,11Z,14Z)) => Pyrophosphate + CDP-DG(18:2(9Z,12Z)/20:4(5Z,8Z,11Z,14Z)); catalyst: Phosphatidate cytidylyltransferase 2 (CDS2)
5. CDP-DG(18:2(9Z,12Z)/20:4(5Z,8Z,11Z,14Z)) + Glycerol 3-phosphate => PGP(18:2(9Z,12Z)/20:4(5Z,8Z,11Z,14Z)) + Cytidine monophosphate; catalyst: CDP-diacylglycerol--glycerol-3-phosphate 3-phosphatidyltransferase, mitochondrial (PGS1)

Proteins
Glycerol-3-phosphate dehydrogenase [NAD(+)], cytoplasmic (GPD1, P21695); 1-Acyl-sn-glycerol-3-phosphate acyltransferase epsilon (AGPAT5, Q9NUQ2); Phosphatidate cytidylyltransferase 2 (CDS2, O95674); CDP-diacylglycerol--glycerol-3-phosphate 3-phosphatidyltransferase, mitochondrial (PGS1, Q32NB8); Phosphatidylglycerophosphatase and protein-tyrosine phosphatase 1 (PTPMT1, Q8WUK0); Cardiolipin synthase (CRLS1, Q9UJA2); Glycerol-3-phosphate acyltransferase

Genes in the diagram
GPAM

Metabolites
Arachidonyl-CoA; CDP-DG(18:0/22:5(4Z,7Z,10Z,13Z,16Z)); CDP-DG(18:2(9Z,12Z)/20:4(5Z,8Z,11Z,14Z)); Coenzyme A; Cytidine monophosphate; Cytidine triphosphate; Dihydroxyacetone phosphate; Glycerol 3-phosphate; Hydrogen Ion; Linoleoyl-CoA; LysoPA(18:2(9Z,12Z)/0:0); NAD; NADH; PA(18:2(9Z,12Z)/20:4(5Z,8Z,11Z,14Z)); PG(16:0/16:0); PGP(18:2(9Z,12Z)/20:4(5Z,8Z,11Z,14Z)); Phosphate; Pyrophosphate; Water

Summary
Cardiolipin (CL) is an important component of the inner mitochondrial membrane where it constitutes about 20% of the total lipid composition. It is essential for the optimal function of numerous enzymes that are involved in mitochondrial energy metabolism (Wikipedia). Cardiolipin biosynthesis occurs mainly in the mitochondria, but there also exists an alternative synthesis route for CDP-diacylglycerol that takes place in the endoplasmic reticulum. This second route may supplement this pathway. All membrane-localized enzymes are coloured dark green in the image. First, dihydroxyacetone phosphate (or glycerone phosphate) from glycolysis is used by the cytosolic enzyme glycerol-3-phosphate dehydrogenase [NAD(+)] to synthesize sn-glycerol 3-phosphate. Second, the mitochondrial outer membrane enzyme glycerol-3-phosphate acyltransferase esterifies an acyl-group to the sn-1 position of sn-glycerol 3-phosphate to form 1-acyl-sn-glycerol 3-phosphate (lysophosphatidic acid or LPA). Third, the enzyme 1-acyl-sn-glycerol-3-phosphate acyltransferase converts LPA into phosphatidic acid (PA or 1,2-diacyl-sn-glycerol 3-phosphate) by esterifying an acyl-group to the sn-2 position of the glycerol backbone. PA is then transferred to the inner mitochondrial membrane to continue cardiolipin synthesis. Fourth, magnesium-dependent phosphatidate cytidylyltransferase catalyzes the conversion of PA into CDP-diacylglycerol. Fifth, CDP-diacylglycerol--glycerol-3-phosphate 3-phosphatidyltransferase synthesizes phosphatidylglycerophosphate (PGP). Sixth, phosphatidylglycerophosphatase and protein-tyrosine phosphatase dephosphorylates PGP to form phosphatidylglycerol (PG). Last, cardiolipin synthase catalyzes the synthesis of cardiolipin by transferring a phosphatidyl group from a second CDP-diacylglycerol to PG. It requires a divalent metal cation cofactor.

References
PMID 16678169, PMID 21173190, PMID 22409430, PMID 18238778, PMID 24549054, PMID 7772607, PMID 14702039, PMID 17974005